Metabolic pathways - Cloacibacillus porcorum (part 4 of 6)
KEGG pathway cpor01100
Organism: Cloacibacillus porcorum (Prokaryotes > Bacteria > Synergistota > Cloacibacillus)
Genes are placed on KEGG's reference pathway by orthology. The organism may not use every step.

## Further reactions
- Succinyl-CoA <=> 2-Oxoglutarate. 2 Reduced ferredoxin + Succinyl-CoA + CO2 + 2 H+ <=> 2 Oxidized ferredoxin + 2-Oxoglutarate + CoA (R01197, EC 1.2.7.11, 1.2.7.3). Catalysed by 2-oxoglutarate/2-oxoacid ferredoxin oxidoreductase subunit alpha: BED41_08360; 2-oxoglutarate/2-oxoacid ferredoxin oxidoreductase subunit beta: BED41_08355; 2-oxoglutarate ferredoxin oxidoreductase subunit delta: BED41_08365; 2-oxoglutarate ferredoxin oxidoreductase subunit gamma: BED41_08350.
- 2-Oxoglutarate <=> Isocitrate. Isocitrate + NADP+ <=> 2-Oxoglutarate + CO2 + NADPH + H+ (R00267, EC 1.1.1.42). Catalysed by isocitrate dehydrogenase: BED41_03190.
- (2S)-Ethylmalonyl-CoA <=> (2R)-Ethylmalonyl-CoA (R09979, EC 5.1.99.1). Catalysed by methylmalonyl-CoA/ethylmalonyl-CoA epimerase: BED41_04290.
- Isocitrate <=> Oxalosuccinate. Isocitrate + NADP+ <=> Oxalosuccinate + NADPH + H+ (R01899, EC 1.1.1.42). Catalysed by isocitrate dehydrogenase: BED41_03190.
- Oxalosuccinate <=> 2-Oxoglutarate. Oxalosuccinate <=> 2-Oxoglutarate + CO2 (R00268, EC 1.1.1.42). Catalysed by isocitrate dehydrogenase: BED41_03190.
- 2-Oxoglutarate <=> L-Glutamate. L-Glutamate + NADP+ + H2O <=> 2-Oxoglutarate + Ammonia + NADPH + H+ (R00248, EC 1.4.1.13, 1.4.1.3). Catalysed by glutamate dehydrogenase (NAD(P)+): BED41_15550; glutamate synthase (NADPH) small chain: BED41_08820.
- L-threo-3-Methylaspartate <=> Mesaconate. L-threo-3-Methylaspartate <=> Mesaconate + Ammonia (R03696, EC 4.3.1.2). Catalysed by methylaspartate ammonia-lyase: BED41_14050.
- GTP <=> Formamidopyrimidine nucleoside triphosphate. GTP + H2O <=> Formamidopyrimidine nucleoside triphosphate (R00428, EC 3.5.4.16). Catalysed by GTP cyclohydrolase IB: BED41_12570.
- Formamidopyrimidine nucleoside triphosphate <=> 2,5-Diaminopyrimidine nucleoside triphosphate. Formamidopyrimidine nucleoside triphosphate + H2O <=> 2,5-Diaminopyrimidine nucleoside triphosphate + Formate (R05046, EC 3.5.4.16). Catalysed by GTP cyclohydrolase IB: BED41_12570.
- 2,5-Diaminopyrimidine nucleoside triphosphate <=> 2,5-Diamino-6-(5'-triphosphoryl-3',4'-trihydroxy-2'-oxopentyl)-amino-4-oxopyrimidine (R05048, EC 3.5.4.16). Catalysed by GTP cyclohydrolase IB: BED41_12570.
- 2,5-Diamino-6-(5'-triphosphoryl-3',4'-trihydroxy-2'-oxopentyl)-amino-4-oxopyrimidine <=> 7,8-Dihydroneopterin 3'-triphosphate. 7,8-Dihydroneopterin 3'-triphosphate + H2O <=> 2,5-Diamino-6-(5'-triphosphoryl-3',4'-trihydroxy-2'-oxopentyl)-amino-4-oxopyrimidine (R04639, EC 3.5.4.16). Catalysed by GTP cyclohydrolase IB: BED41_12570.
- 6-(Hydroxymethyl)-7,8-dihydropterin <=> 6-Hydroxymethyl-7,8-dihydropterin diphosphate. ATP + 6-(Hydroxymethyl)-7,8-dihydropterin <=> AMP + 6-Hydroxymethyl-7,8-dihydropterin diphosphate (R03503, EC 2.7.6.3). Catalysed by 2-amino-4-hydroxy-6-hydroxymethyldihydropteridine diphosphokinase: BED41_12795.
- 6-(Hydroxymethyl)-7,8-dihydropterin <=> Dihydropteroate. 6-(Hydroxymethyl)-7,8-dihydropterin + 4-Aminobenzoate <=> Dihydropteroate + H2O (R03066, EC 2.5.1.15). Catalysed by dihydropteroate synthase: BED41_12790.
- 6-Hydroxymethyl-7,8-dihydropterin diphosphate <=> Dihydropteroate. 6-Hydroxymethyl-7,8-dihydropterin diphosphate + 4-Aminobenzoate <=> Diphosphate + Dihydropteroate (R03067, EC 2.5.1.15). Catalysed by dihydropteroate synthase: BED41_12790.
- Dihydropteroate <=> Dihydrofolate. ATP + Dihydropteroate + L-Glutamate <=> ADP + Orthophosphate + Dihydrofolate (R02237, EC 6.3.2.12, 6.3.2.17). Catalysed by dihydrofolate synthase / folylpolyglutamate synthase: BED41_08045.
- 5'-Methylthioadenosine <=> S-Methyl-5-thio-D-ribose 1-phosphate. 5'-Methylthioadenosine + Orthophosphate <=> Adenine + S-Methyl-5-thio-D-ribose 1-phosphate (R01402, EC 2.4.2.28). Catalysed by purine-nucleoside/S-methyl-5'-thioadenosine phosphorylase / adenosine deaminase: BED41_08040.
- S-Methyl-5-thio-D-ribose 1-phosphate <=> S-Methyl-5-thio-D-ribulose 1-phosphate (R04420, EC 5.3.1.23). Catalysed by methylthioribose-1-phosphate isomerase: BED41_09675.
- L-2-Aminoadipate <=> 2-Oxoadipate. L-2-Aminoadipate + 2-Oxoglutarate <=> 2-Oxoadipate + L-Glutamate (R01939, EC 2.6.1.39). Catalysed by 2-aminoadipate transaminase: BED41_01680, BED41_02430, BED41_05005.
- L-Serine <=> Hydroxypyruvate. L-Serine + Glyoxylate <=> Hydroxypyruvate + Glycine (R00588, EC 2.6.1.45). Catalysed by alanine-glyoxylate transaminase / serine-glyoxylate transaminase / serine-pyruvate transaminase: BED41_14265.
- Hydroxypyruvate <=> D-Glycerate. D-Glycerate + NAD+ <=> Hydroxypyruvate + NADH + H+ (R01388, EC 1.1.1.29). Catalysed by glycerate dehydrogenase: BED41_12455.
- D-Glycerate <=> 2-Phospho-D-glycerate. D-Glycerate + ATP <=> 2-Phospho-D-glycerate + ADP (R08572, EC 2.7.1.165). Catalysed by glycerate 2-kinase: BED41_04765.
- alpha-D-Glucose 6-phosphate <=> beta-D-Glucose 6-phosphate (R02739, EC 5.3.1.9). Catalysed by glucose-6-phosphate isomerase: BED41_08805.
- 2-Phosphoglycolate <=> Glycolate. 2-Phosphoglycolate + H2O <=> Glycolate + Orthophosphate (R01334, EC 3.1.3.18). Catalysed by phosphoglycolate phosphatase: BED41_12560.
- Glyoxylate + L-Glutamate <=> 2-Oxoglutarate + Glycine. Glycine + 2-Oxoglutarate <=> Glyoxylate + L-Glutamate (R00372, EC 2.6.1.44, 2.6.1.-). Catalysed by alanine-glyoxylate transaminase / serine-glyoxylate transaminase / serine-pyruvate transaminase: BED41_14265; 2-aminoadipate transaminase: BED41_01680, BED41_02430, BED41_05005.
- Glyoxylate <=> Glycine. L-Alanine + Glyoxylate <=> Pyruvate + Glycine (R00369, EC 2.6.1.44, 2.6.1.-). Catalysed by alanine-glyoxylate transaminase / serine-glyoxylate transaminase / serine-pyruvate transaminase: BED41_14265; 2-aminoadipate transaminase: BED41_01680, BED41_02430, BED41_05005.
- Glycine <=> Ammonia. Glycine + Tetrahydrofolate + NAD+ <=> 5,10-Methylenetetrahydrofolate + Ammonia + CO2 + NADH + H+ (R01221, EC 1.4.1.27). Catalysed by glycine cleavage system P protein (glycine dehydrogenase) subunit 1: BED41_10765; glycine cleavage system P protein (glycine dehydrogenase) subunit 2: BED41_10760.
- Uridine <=> alpha-D-Ribose 1-phosphate. Uridine + Orthophosphate <=> Uracil + alpha-D-Ribose 1-phosphate (R01876, EC 2.4.2.2). Catalysed by pyrimidine-nucleoside phosphorylase: BED41_09585; purine/pyrimidine-nucleoside phosphorylase: BED41_02915, BED41_04390.
- D-Ribulose 1-phosphate <=> Glycerone phosphate. D-Ribulose 1-phosphate <=> Glycerone phosphate + Glycolaldehyde (R12696, EC 4.1.2.17). Catalysed by L-fuculose-phosphate aldolase: BED41_04255.
- L-Tyrosine <=> Iminoglycine. L-Tyrosine + S-Adenosyl-L-methionine + Reduced acceptor <=> Iminoglycine + 4-Cresol + 5'-Deoxyadenosine + L-Methionine + Acceptor (R10246, EC 4.1.99.19). Catalysed by 2-iminoacetate synthase: BED41_15490.
- D-Xylulose <=> D-Xylulose 5-phosphate. ATP + D-Xylulose <=> ADP + D-Xylulose 5-phosphate (R01639, EC 2.7.1.17). Catalysed by xylulokinase: BED41_11575, BED41_13305.
- Phenylacetic acid <=> Phenylacetyl-CoA. ATP + Phenylacetic acid + CoA <=> AMP + Diphosphate + Phenylacetyl-CoA (R02539, EC 6.2.1.30). Catalysed by phenylacetate-CoA ligase: BED41_13530, BED41_14125.
- 2-(1,2-Epoxy-1,2-dihydrophenyl)acetyl-CoA <=> 2-Oxepin-2(3H)-ylideneacetyl-CoA (R09837, EC 5.3.3.18). Catalysed by 2-(1,2-epoxy-1,2-dihydrophenyl)acetyl-CoA isomerase: BED41_02945.
- 3-Oxo-5,6-dehydrosuberyl-CoA <=> 5-Carboxy-2-pentenoyl-CoA. 3-Oxo-5,6-dehydrosuberyl-CoA + CoA <=> 5-Carboxy-2-pentenoyl-CoA + Acetyl-CoA (R09839, EC 2.3.1.223). Catalysed by 2-(1,2-epoxy-1,2-dihydrophenyl)acetyl-CoA isomerase: BED41_02945.
- Nicotinate D-ribonucleotide <=> Deamino-NAD+. ATP + Nicotinate D-ribonucleotide <=> Diphosphate + Deamino-NAD+ (R03005, EC 2.7.7.18). Catalysed by nicotinate-nucleotide adenylyltransferase: BED41_07685.
- Deamino-NAD+ <=> NAD+. ATP + Deamino-NAD+ + Ammonia <=> AMP + Diphosphate + NAD+ (R00189, EC 6.3.1.5). Catalysed by NAD+ synthase: BED41_07935.
- Deamino-NAD+ <=> NAD+. ATP + Deamino-NAD+ + L-Glutamine + H2O <=> AMP + Diphosphate + NAD+ + L-Glutamate (R00257, EC 6.3.5.1). Catalysed by NAD+ synthase (glutamine-hydrolysing): BED41_01070.
- 2-Methyl-trans-aconitate <=> (Z)-But-2-ene-1,2,3-tricarboxylate (R11264, EC 5.3.3.-). Catalysed by 2-methylaconitate isomerase: BED41_00570, BED41_02970.
- ADP <=> dADP. dADP + Thioredoxin disulfide + H2O <=> Thioredoxin + ADP (R02017, EC 1.17.4.1). Catalysed by ribonucleoside-diphosphate reductase alpha chain: BED41_02305.
- GDP <=> dGDP. dGDP + Thioredoxin disulfide + H2O <=> GDP + Thioredoxin (R02019, EC 1.17.4.1). Catalysed by ribonucleoside-diphosphate reductase alpha chain: BED41_02305.
- CDP <=> dCDP. dCDP + Thioredoxin disulfide + H2O <=> Thioredoxin + CDP (R02024, EC 1.17.4.1). Catalysed by ribonucleoside-diphosphate reductase alpha chain: BED41_02305.
- L-Leucine <=> 4-Methyl-2-oxopentanoate. L-Leucine + 2-Oxoglutarate <=> 4-Methyl-2-oxopentanoate + L-Glutamate (R01090, EC 2.6.1.42). Catalysed by branched-chain amino acid aminotransferase: BED41_03640, BED41_07885, BED41_11505.
- (S)-3-Hydroxy-3-methylglutaryl-CoA <=> Acetoacetate. (S)-3-Hydroxy-3-methylglutaryl-CoA <=> Acetyl-CoA + Acetoacetate (R01360, EC 4.1.3.4). Catalysed by hydroxymethylglutaryl-CoA lyase: BED41_01685.
- D-Mannose 6-phosphate <=> D-Mannose 1-phosphate (R01818, EC 5.4.2.8). Catalysed by phosphomannomutase / phosphoglucomutase: BED41_14090.
- Oxaloacetate <=> L-Aspartate. L-Aspartate + 2-Oxoglutarate <=> Oxaloacetate + L-Glutamate (R00355, EC 2.6.1.1). Catalysed by aspartate aminotransferase: BED41_10895.
- CO2 <=> Formylmethanofuran. Formylmethanofuran + 2 Oxidized ferredoxin + H2O <=> Methanofuran + 2 Reduced ferredoxin + CO2 + 2 H+ (R03015, EC 1.2.7.12). Catalysed by formylmethanofuran dehydrogenase subunit E: BED41_07380.
- Anthraniloyl-CoA <=> 2-Methylquinolin-4-ol. Anthraniloyl-CoA + 2 Malonyl-CoA <=> 2-Methylquinolin-4-ol + 3 CO2 + 3 CoA (R12049, EC 2.3.1.-). Catalysed by acyl carrier protein: BED41_06190, BED41_09410.
- Indoleglycerol phosphate <=> Indole. Indoleglycerol phosphate <=> Indole + D-Glyceraldehyde 3-phosphate (R02340, EC 4.2.1.20). Catalysed by tryptophan synthase alpha chain: BED41_09125; tryptophan synthase beta chain: BED41_07155, BED41_09130.
- 2-Dehydropantoate <=> (R)-Pantoate. (R)-Pantoate + NADP+ <=> 2-Dehydropantoate + NADPH + H+ (R02472, EC 1.1.1.169). Catalysed by 2-dehydropantoate 2-reductase: BED41_01810, BED41_07665, BED41_12335.
- Nitrogen <=> Ammonia. 16 ATP + Nitrogen + 8 Reduced ferredoxin + 8 H+ + 16 H2O <=> 16 Orthophosphate + 16 ADP + 8 Oxidized ferredoxin + 2 Ammonia + Hydrogen (R05185, EC 1.18.6.1). Catalysed by nitrogenase iron protein NifH: BED41_12095.
- 7,8-Dihydroneopterin 3'-triphosphate <=> 6-Carboxy-5,6,7,8-tetrahydropterin. 7,8-Dihydroneopterin 3'-triphosphate + H2O <=> 6-Carboxy-5,6,7,8-tetrahydropterin + Acetaldehyde + Triphosphate (R09959, EC 4.1.2.50). Catalysed by 6-pyruvoyltetrahydropterin/6-carboxytetrahydropterin synthase: BED41_12575.
- 3-Dehydroquinate <=> 3-Dehydroshikimate. 3-Dehydroquinate <=> 3-Dehydroshikimate + H2O (R03084, EC 4.2.1.10). Catalysed by 3-dehydroquinate dehydratase I: BED41_01790.
- 3-Dehydroshikimate <=> Shikimate. Shikimate + NADP+ <=> 3-Dehydroshikimate + NADPH + H+ (R02413, EC 1.1.1.25). Catalysed by shikimate dehydrogenase: BED41_01880.
- Shikimate 3-phosphate <=> 5-O-(1-Carboxyvinyl)-3-phosphoshikimate. Phosphoenolpyruvate + Shikimate 3-phosphate <=> Orthophosphate + 5-O-(1-Carboxyvinyl)-3-phosphoshikimate (R03460, EC 2.5.1.19). Catalysed by 3-phosphoshikimate 1-carboxyvinyltransferase: BED41_05455.
- 5-O-(1-Carboxyvinyl)-3-phosphoshikimate <=> Chorismate. 5-O-(1-Carboxyvinyl)-3-phosphoshikimate <=> Chorismate + Orthophosphate (R01714, EC 4.2.3.5). Catalysed by chorismate synthase: BED41_05450.
- Fumarate <=> Succinate. Fumarate + Coenzyme M + Coenzyme B <=> Succinate + Coenzyme M 7-mercaptoheptanoylthreonine-phosphate heterodisulfide (R10660, EC 1.3.4.1). Catalysed by fumarate reductase (CoM/CoB) subunit A: BED41_11845.
- D-Galactonate <=> 2-Dehydro-3-deoxy-D-galactonate. D-Galactonate <=> 2-Dehydro-3-deoxy-D-galactonate + H2O (R03033, EC 4.2.1.6). Catalysed by galactonate dehydratase: BED41_00505.
- Thiamine <=> Thiamin diphosphate. ATP + Thiamine <=> AMP + Thiamin diphosphate (R00619, EC 2.7.6.2). Catalysed by thiamine pyrophosphokinase: BED41_10840.
- 2-trans,6-trans-Farnesal <=> Farnesoic acid. 2-trans,6-trans-Farnesal + NAD+ + H2O <=> Farnesoic acid + NADH + H+ (R08146, EC 1.2.1.3). Catalysed by aldehyde dehydrogenase (NAD+): BED41_00575, BED41_15810.
- Uracil <=> 5,6-Dihydrouracil. 5,6-Dihydrouracil + NAD+ <=> Uracil + NADH + H+ (R00977, EC 1.3.1.1). Catalysed by dihydropyrimidine dehydrogenase (NAD+) subunit PreA: BED41_04640, BED41_04860.
- 5,6-Dihydrouracil <=> 3-Ureidopropionate. 5,6-Dihydrouracil + H2O <=> 3-Ureidopropionate (R02269, EC 3.5.2.2). Catalysed by dihydropyrimidinase: BED41_00905, BED41_13000.
- Thymine <=> (R)-5,6-Dihydrothymine. (R)-5,6-Dihydrothymine + NAD+ <=> Thymine + NADH + H+ (R11026, EC 1.3.1.1). Catalysed by dihydropyrimidine dehydrogenase (NAD+) subunit PreA: BED41_04640, BED41_04860.
- (R)-5,6-Dihydrothymine <=> (R)-3-Ureidoisobutyrate. (R)-5,6-Dihydrothymine + H2O <=> (R)-3-Ureidoisobutyrate (R03055, EC 3.5.2.2). Catalysed by dihydropyrimidinase: BED41_00905, BED41_13000.
- (S)-Allantoin <=> Allantoate. (S)-Allantoin + H2O <=> Allantoate (R02425, EC 3.5.2.5). Catalysed by allantoinase: BED41_14260, BED41_14270.
- L-Threonine <=> 2-Oxobutanoate. L-Threonine <=> 2-Oxobutanoate + Ammonia (R00996, EC 4.3.1.19). Catalysed by threonine dehydratase: BED41_00980, BED41_03945.
- 7,8-Dihydroneopterin 3'-triphosphate <=> 6-Pyruvoyltetrahydropterin. 7,8-Dihydroneopterin 3'-triphosphate <=> 6-Pyruvoyltetrahydropterin + Triphosphate (R04286, EC 4.2.3.12). Catalysed by 6-pyruvoyltetrahydropterin/6-carboxytetrahydropterin synthase: BED41_12575.
- Ammonia <=> L-Glutamine. ATP + L-Glutamate + Ammonia <=> ADP + Orthophosphate + L-Glutamine (R00253, EC 6.3.1.2). Catalysed by glutamine synthetase: BED41_00805, BED41_08895, BED41_15805.
- (2R)-O-Phospho-3-sulfolactate <=> (2R)-3-Sulfolactate. (2R)-O-Phospho-3-sulfolactate + H2O <=> (2R)-3-Sulfolactate + Orthophosphate (R05789, EC 3.1.3.71). Catalysed by 2-phosphosulfolactate phosphatase: BED41_14705.
- D-Glyceraldehyde <=> D-Glycerate. D-Glyceraldehyde + H2O + Oxidized ferredoxin <=> D-Glycerate + H+ + Reduced ferredoxin (R08571, EC 1.2.7.5). Catalysed by aldehyde:ferredoxin oxidoreductase: BED41_05470.
- L-Aspartate <=> beta-Alanine. L-Aspartate <=> beta-Alanine + CO2 (R00489, EC 4.1.1.15). Catalysed by glutamate decarboxylase: BED41_13890.
- 3-Oxopropanoate <=> Acetyl-CoA. 3-Oxopropanoate + CoA + NAD+ <=> Acetyl-CoA + CO2 + NADH + H+ (R00705, EC 1.2.1.18, 1.2.1.27). Catalysed by malonate-semialdehyde dehydrogenase (acetylating) / methylmalonate-semialdehyde dehydrogenase: BED41_05595.
- 3-Oxopropanoate <=> Acetyl-CoA. 3-Oxopropanoate + CoA + NADP+ <=> Acetyl-CoA + CO2 + NADPH + H+ (R00706, EC 1.2.1.18). Catalysed by malonate-semialdehyde dehydrogenase (acetylating) / methylmalonate-semialdehyde dehydrogenase: BED41_05595.
- D-Altronate <=> 2-Dehydro-3-deoxy-D-gluconate. D-Altronate <=> 2-Dehydro-3-deoxy-D-gluconate + H2O (R01540, EC 4.2.1.7). Catalysed by altronate dehydratase small subunit: BED41_14460; altronate dehydratase large subunit: BED41_14455.
- L-Serine <=> Pyruvate. L-Serine <=> Pyruvate + Ammonia (R00220, EC 4.3.1.17, 4.3.1.19). Catalysed by L-serine dehydratase: BED41_01675, BED41_09580, BED41_13005, BED41_13010; threonine dehydratase: BED41_00980, BED41_03945.
- 3-Aminopropanal <=> beta-Alanine. 3-Aminopropanal + NAD+ + H2O <=> beta-Alanine + NADH + H+ (R00904, EC 1.2.1.3). Catalysed by aldehyde dehydrogenase (NAD+): BED41_00575, BED41_15810.
- 8-Amino-7-(carboxyamino)nonanoate <=> Dethiobiotin. 8-Amino-7-(carboxyamino)nonanoate + ATP <=> Dethiobiotin + ADP + Orthophosphate (R12934, EC 6.3.3.3). Catalysed by dethiobiotin synthetase: BED41_11480.
- UDP-N-acetyl-alpha-D-glucosamine <=> UDP-N-acetyl-2-amino-2-deoxy-D-glucuronate. UDP-N-acetyl-alpha-D-glucosamine + 2 NAD+ + H2O <=> UDP-N-acetyl-2-amino-2-deoxy-D-glucuronate + 2 NADH + 2 H+ (R00421, EC 1.1.1.136). Catalysed by UDP-N-acetyl-D-glucosamine dehydrogenase: BED41_09395.
- UDP-N-acetyl-2-amino-2-deoxy-D-glucuronate <=> UDP-2-acetamido-2-deoxy-alpha-D-ribo-hex-3-uluronate. UDP-N-acetyl-2-amino-2-deoxy-D-glucuronate + NAD+ <=> UDP-2-acetamido-2-deoxy-alpha-D-ribo-hex-3-uluronate + NADH + H+ (R10140, EC 1.1.1.335). Catalysed by UDP-N-acetyl-2-amino-2-deoxyglucuronate dehydrogenase: BED41_09420.
- Decaprenol phosphate + UDP-N-acetyl-D-glucosamine <=> GlcNAc-pyrophosphoryldecaprenol. UDP-N-acetyl-D-glucosamine + Decaprenol phosphate <=> UMP + GlcNAc-pyrophosphoryldecaprenol (R12075, EC 2.7.8.35). Catalysed by UDP-GlcNAc:undecaprenyl-phosphate/decaprenyl-phosphate GlcNAc-1-phosphate transferase: BED41_08015.
- N4-Acetylaminobutanal <=> 4-Acetamidobutanoate. N4-Acetylaminobutanal + NAD+ + H2O <=> 4-Acetamidobutanoate + NADH + H+ (R05050, EC 1.2.1.3). Catalysed by aldehyde dehydrogenase (NAD+): BED41_00575, BED41_15810.
- 3'-Phosphoadenylyl sulfate <=> Sulfite. Thioredoxin + 3'-Phosphoadenylyl sulfate <=> Thioredoxin disulfide + Sulfite + Adenosine 3',5'-bisphosphate (R02021, EC 1.8.4.8). Catalysed by phosphoadenosine phosphosulfate reductase: BED41_04575.
- (R)-2-Methylmalate <=> 2-Methylmaleate. (R)-2-Methylmalate <=> 2-Methylmaleate + H2O (R03896, EC 4.2.1.35). Catalysed by 3-isopropylmalate/(R)-2-methylmalate dehydratase large subunit: BED41_00580, BED41_02025, BED41_02035; 3-isopropylmalate/(R)-2-methylmalate dehydratase small subunit: BED41_00585, leuD, BED41_02040.
- 2-Methylmaleate <=> D-erythro-3-Methylmalate. 2-Methylmaleate + H2O <=> D-erythro-3-Methylmalate (R03898, EC 4.2.1.35). Catalysed by 3-isopropylmalate/(R)-2-methylmalate dehydratase large subunit: BED41_00580, BED41_02025, BED41_02035; 3-isopropylmalate/(R)-2-methylmalate dehydratase small subunit: BED41_00585, leuD, BED41_02040.
- Glycine + Lipoylprotein <=> [Protein]-S8-aminomethyldihydrolipoyllysine + CO2 (R03425, EC 1.4.4.2). Catalysed by glycine cleavage system P protein (glycine dehydrogenase) subunit 1: BED41_10765; glycine cleavage system P protein (glycine dehydrogenase) subunit 2: BED41_10760.
- UDP-alpha-D-galactose <=> UDP-glucose. UDP-glucose <=> UDP-alpha-D-galactose (R00291, EC 5.1.3.2). Catalysed by UDP-glucose 4-epimerase: BED41_12585, BED41_13390, BED41_13410.
- 1-Acyl-sn-glycerol 3-phosphate <=> Phosphatidate. Phosphatidate + CoA <=> 1-Acyl-sn-glycerol 3-phosphate + Acyl-CoA (R02241, EC 2.3.1.51). Catalysed by 1-acyl-sn-glycerol-3-phosphate acyltransferase: BED41_01740.
- 2,5-Dioxopentanoate <=> 2-Oxoglutarate. 2,5-Dioxopentanoate + NADP+ + H2O <=> 2-Oxoglutarate + NADPH + H+ (R00264, EC 1.2.1.3). Catalysed by aldehyde dehydrogenase (NAD+): BED41_00575, BED41_15810.
- Sedoheptulose 7-phosphate <=> D-glycero-alpha-D-manno-Heptose 7-phosphate (R09769, EC 5.3.1.28). Catalysed by D-sedoheptulose 7-phosphate isomerase: BED41_12590.
- Prephenate <=> Phenylpyruvate. Prephenate <=> Phenylpyruvate + H2O + CO2 (R01373, EC 4.2.1.51). Catalysed by chorismate mutase / prephenate dehydratase: BED41_05440, BED41_05445.
- Phenylpyruvate <=> L-Phenylalanine. L-Phenylalanine + 2-Oxoglutarate <=> Phenylpyruvate + L-Glutamate (R00694, EC 2.6.1.1, 2.6.1.9). Catalysed by aspartate aminotransferase: BED41_10895; histidinol-phosphate aminotransferase: BED41_14820.
- 2-Oxoglutarate <=> Isocitrate. Isocitrate + NAD+ <=> 2-Oxoglutarate + CO2 + NADH + H+ (R00709, EC 1.1.1.41). Catalysed by isocitrate dehydrogenase (NAD+): BED41_02045.
- alpha-D-Glucose 6-phosphate <=> D-Glucose 1-phosphate. D-Glucose 1-phosphate <=> alpha-D-Glucose 6-phosphate (R00959, EC 5.4.2.2). Catalysed by phosphoglucomutase: BED41_11325; phosphomannomutase / phosphoglucomutase: BED41_14090.
- L-Ornithine <=> D-Ornithine (R00672, EC 5.1.1.12). Catalysed by ornithine racemase: BED41_00705, BED41_03950.
- L-Arogenate <=> L-Phenylalanine. L-Arogenate <=> L-Phenylalanine + H2O + CO2 (R00691, EC 4.2.1.51). Catalysed by chorismate mutase / prephenate dehydratase: BED41_05440, BED41_05445.
- L-Glutamate 5-semialdehyde <=> L-Glutamate. L-Glutamate 5-semialdehyde + NADP+ + H2O <=> L-Glutamate + NADPH + H+ (R13148, EC 1.2.1.88). Catalysed by 1-pyrroline-5-carboxylate dehydrogenase: BED41_01765.
- UDP-N-acetyl-alpha-D-glucosamine <=> UDP-N-acetyl-D-mannosamine (R00420, EC 5.1.3.14). Catalysed by UDP-N-acetylglucosamine 2-epimerase (non-hydrolysing): BED41_08010.
- Hexadecanoic acid <=> Palmitoyl-CoA. ATP + Hexadecanoic acid + CoA <=> AMP + Palmitoyl-CoA + Diphosphate (R01280, EC 6.2.1.3). Catalysed by long-chain-fatty-acid---CoA ligase: BED41_12210, BED41_15085.
- Ubiquinone + NADH + H+ => Ubiquinol + NAD+. Ubiquinone + NADH + H+ + 4 H+ <=> Ubiquinol + NAD+ + 4 H+ (R11945, EC 7.1.1.2). Catalysed by NADH-quinone oxidoreductase subunit E: BED41_00305, BED41_09840; NADH-quinone oxidoreductase subunit F: BED41_05430, BED41_09835; NADH-quinone oxidoreductase subunit G: BED41_09830.
- D-Ribose 5-phosphate <=> 5-Phospho-alpha-D-ribose 1-diphosphate. ATP + D-Ribose 5-phosphate <=> AMP + 5-Phospho-alpha-D-ribose 1-diphosphate (R01049, EC 2.7.6.1). Catalysed by ribose-phosphate pyrophosphokinase: BED41_06695.
- D-Ribose 5-phosphate + D-Glyceraldehyde 3-phosphate + L-Glutamine <=> Pyridoxal phosphate. D-Ribose 5-phosphate + D-Glyceraldehyde 3-phosphate + L-Glutamine <=> Pyridoxal phosphate + L-Glutamate + 3 H2O + Orthophosphate (R10089, EC 4.3.3.6). Catalysed by pyridoxal 5'-phosphate synthase pdxS subunit: BED41_13210; pyridoxal 5'-phosphate synthase pdxT subunit: BED41_13205.
- Malonyl-[acyl-carrier protein] + Hexadecanoyl-[acp] <=> 3-Oxostearoyl-[acp]. Hexadecanoyl-[acp] + Malonyl-[acyl-carrier protein] <=> 3-Oxostearoyl-[acp] + Acyl-carrier protein + CO2 (R07762, EC 2.3.1.179). Catalysed by 3-oxoacyl-[acyl-carrier-protein] synthase II: BED41_06195.
- 3-Oxostearoyl-[acp] <=> (3R)-3-Hydroxyoctadecanoyl-[acyl-carrier protein]. 3-Oxostearoyl-[acp] + NADPH + H+ <=> (3R)-3-Hydroxyoctadecanoyl-[acyl-carrier protein] + NADP+ (R07763, EC 1.1.1.100). Catalysed by 3-oxoacyl-[acyl-carrier protein] reductase: BED41_06185.
- (3R)-3-Hydroxyoctadecanoyl-[acyl-carrier protein] <=> (2E)-Octadecenoyl-[acp]. (3R)-3-Hydroxyoctadecanoyl-[acyl-carrier protein] <=> (2E)-Octadecenoyl-[acp] + H2O (R07764, EC 2.3.1.-, 4.2.1.-). Catalysed by 3-hydroxyacyl-[acyl-carrier-protein] dehydratase: BED41_08240.
- (2E)-Octadecenoyl-[acp] <=> Octadecanoyl-[acyl-carrier protein]. (2E)-Octadecenoyl-[acp] + NADH + H+ <=> Octadecanoyl-[acyl-carrier protein] + NAD+ (R07765, EC 1.3.1.9). Catalysed by enoyl-[acyl-carrier protein] reductase II: BED41_06175.
- CoA <=> Acyl-carrier protein. CoA + Apo-[acyl-carrier protein] <=> Adenosine 3',5'-bisphosphate + Acyl-carrier protein (R01625, EC 2.7.8.7). Catalysed by holo-[acyl-carrier protein] synthase: BED41_08385.
- Pantetheine 4'-phosphate <=> Dephospho-CoA. Dephospho-CoA + H2O <=> Pantetheine 4'-phosphate + AMP (R03036, EC 3.6.1.9). Catalysed by nucleoside triphosphate diphosphatase: BED41_06715.
- Butanoyl-CoA <=> Acetoacetyl-CoA. Butanoyl-CoA + Acetoacetate <=> Butanoic acid + Acetoacetyl-CoA (R01365, EC 2.8.3.9). Catalysed by acetate CoA/acetoacetate CoA-transferase alpha subunit: BED41_01550, BED41_12320; acetate CoA/acetoacetate CoA-transferase beta subunit: BED41_01555, BED41_12325.
- Acetoacetyl-CoA <=> Acetoacetate. Acetoacetyl-CoA + Acetate <=> Acetoacetate + Acetyl-CoA (R01359, EC 2.8.3.8). Catalysed by acetate CoA/acetoacetate CoA-transferase alpha subunit: BED41_01550, BED41_12320; acetate CoA/acetoacetate CoA-transferase beta subunit: BED41_01555, BED41_12325; acetate CoA-transferase: BED41_01815.
- 3-Oxopropanoate <=> beta-Alanine. beta-Alanine + 2-Oxoglutarate <=> 3-Oxopropanoate + L-Glutamate (R00908, EC 2.6.1.19). Catalysed by 4-aminobutyrate aminotransferase: BED41_14930.
- Propanoyl-CoA <=> Propanoyl phosphate. Propanoyl-CoA + Orthophosphate <=> Propanoyl phosphate + CoA (R00921, EC 2.3.1.8). Catalysed by putative phosphotransacetylase: BED41_04165, BED41_08975.
- 2-Chloro-3-oxoadipate <=> 2,5-Dichloro-4-oxohex-2-enedioate. 2,5-Dichloro-4-oxohex-2-enedioate + 2 NADH + 2 H+ <=> 2-Chloro-3-oxoadipate + Hydrochloric acid + 2 NAD+ (R06848, EC 1.3.1.32). Catalysed by maleylacetate reductase: BED41_00510.
- L-Glutamate <=> L-Glutamine. L-Glutamine + H2O <=> L-Glutamate + Ammonia (R00256, EC 3.5.1.2, 6.3.5.5). Catalysed by glutaminase: BED41_06480; carbamoyl-phosphate synthase large subunit: BED41_05280; carbamoyl-phosphate synthase small subunit: BED41_05275; phosphoribosylformylglycinamidine synthase subunit PurQ / glutaminase: BED41_07290.
- 2-Oxoglutaramate <=> 2-Oxoglutarate. 2-Oxoglutaramate + H2O <=> 2-Oxoglutarate + Ammonia (R00269, EC 3.5.1.3). Catalysed by omega-amidase: BED41_03635, BED41_04910, BED41_15885.
- 2-Oxoglutarate <=> L-Glutamate. 2 L-Glutamate + NADP+ <=> L-Glutamine + 2-Oxoglutarate + NADPH + H+ (R00114, EC 1.4.1.13). Catalysed by glutamate synthase (NADPH) small chain: BED41_08820.
- L-Glutamate <=> (S)-1-Pyrroline-5-carboxylate. (S)-1-Pyrroline-5-carboxylate + NAD+ + 2 H2O <=> L-Glutamate + NADH + H+ (R00707, EC 1.2.1.88). Catalysed by 1-pyrroline-5-carboxylate dehydrogenase: BED41_01765.
- 2-Oxoglutarate <=> L-Glutamate. L-Glutamate + NAD+ + H2O <=> 2-Oxoglutarate + Ammonia + NADH + H+ (R00243, EC 1.4.1.3). Catalysed by glutamate dehydrogenase (NAD(P)+): BED41_15550.
- 2-Hydroxy-3-oxopropanoate <=> 2-Dehydro-3-deoxy-D-glucarate. 2-Hydroxy-3-oxopropanoate + Pyruvate <=> 2-Dehydro-3-deoxy-D-glucarate (R03277, EC 4.1.2.20). Catalysed by 2-dehydro-3-deoxyglucarate aldolase: BED41_05565.
- (4R)-4-Hydroxy-2-oxoglutarate <=> L-erythro-4-Hydroxyglutamate. L-erythro-4-Hydroxyglutamate + 2-Oxoglutarate <=> (4R)-4-Hydroxy-2-oxoglutarate + L-Glutamate (R05052, EC 2.6.1.1). Catalysed by aspartate aminotransferase: BED41_10895.
- L-erythro-4-Hydroxyglutamate <=> L-1-Pyrroline-3-hydroxy-5-carboxylate. L-1-Pyrroline-3-hydroxy-5-carboxylate + NAD+ + 2 H2O <=> L-erythro-4-Hydroxyglutamate + NADH + H+ (R04444, EC 1.2.1.88). Catalysed by 1-pyrroline-5-carboxylate dehydrogenase: BED41_01765.
- L-erythro-4-Hydroxyglutamate <=> L-1-Pyrroline-3-hydroxy-5-carboxylate. L-1-Pyrroline-3-hydroxy-5-carboxylate + NADP+ + 2 H2O <=> L-erythro-4-Hydroxyglutamate + NADPH + H+ (R04445, EC 1.2.1.88). Catalysed by 1-pyrroline-5-carboxylate dehydrogenase: BED41_01765.
- L-erythro-4-Hydroxyglutamate <=> L-4-Hydroxyglutamate semialdehyde. L-erythro-4-Hydroxyglutamate + NADH + H+ <=> L-4-Hydroxyglutamate semialdehyde + NAD+ + H2O (R05051, EC 1.2.1.88). Catalysed by 1-pyrroline-5-carboxylate dehydrogenase: BED41_01765.
- L-Serine + Glyoxylate <=> Glycine + Hydroxypyruvate. L-Serine + Pyruvate <=> Hydroxypyruvate + L-Alanine (R00585, EC 2.6.1.51). Catalysed by alanine-glyoxylate transaminase / serine-glyoxylate transaminase / serine-pyruvate transaminase: BED41_14265.
- Glycine <=> L-2-Amino-3-oxobutanoic acid. Acetyl-CoA + Glycine <=> CoA + L-2-Amino-3-oxobutanoic acid (R00371, EC 2.3.1.29). Catalysed by glycine C-acetyltransferase: BED41_04600.
- Glycine <=> L-Threonine. L-Threonine <=> Glycine + Acetaldehyde (R00751, EC 4.1.2.48). Catalysed by threonine aldolase: BED41_02675, BED41_15730.
- L-Threonine <=> L-2-Amino-3-oxobutanoic acid. L-Threonine + NAD+ <=> L-2-Amino-3-oxobutanoic acid + NADH + H+ (R01465, EC 1.1.1.103). Catalysed by threonine 3-dehydrogenase: BED41_04605.
- Ammonia <=> Hydroxylamine. Ammonia + NAD+ + H2O <=> Hydroxylamine + NADH + H+ (R00143, EC 1.7.99.1). Catalysed by hydroxylamine reductase: BED41_13200.
- Ammonia <=> Carbamoyl phosphate. ATP + Ammonia + HCO3- <=> ADP + Carbamoyl phosphate + H2O (R00150, EC 2.7.2.2). Catalysed by carbamate kinase: BED41_02530.
- alpha-Aminopropiononitrile <=> Alanine. alpha-Aminopropiononitrile + 2 H2O <=> Alanine + Ammonia (R03542, EC 3.5.5.1). Catalysed by nitrilase: BED41_03630.
- gamma-Amino-gamma-cyanobutanoate <=> Glutamate. gamma-Amino-gamma-cyanobutanoate + 2 H2O <=> Glutamate + Ammonia (R01887, EC 3.5.5.1). Catalysed by nitrilase: BED41_03630.
- L-Aspartate <=> D-Aspartate (R00491, EC 5.1.1.13). Catalysed by aspartate racemase: BED41_14405.
- Acetaldehyde <=> Acetate. Acetaldehyde + NAD+ + H2O <=> Acetate + NADH + H+ (R00710, EC 1.2.1.3). Catalysed by aldehyde dehydrogenase (NAD+): BED41_00575, BED41_15810.
- Acetaldehyde <=> Phosphonoacetaldehyde. Phosphonoacetaldehyde + H2O <=> Acetaldehyde + Orthophosphate (R00747, EC 3.11.1.1). Catalysed by phosphonoacetaldehyde hydrolase: BED41_04755.
